# Starch and sucrose metabolism - Serratia sp. FS14
KEGG pathway serf00500
Organism: Serratia sp. FS14 (Prokaryotes > Bacteria > Enterobacteria > Serratia)
The steps and any description are KEGG's general ones. This genome's genes are matched to them by orthology.
Class: Metabolism > Carbohydrate metabolism

Glycogen biosynthesis, glucose-1P => glycogen/starch (module M00854, complete in this genome)
1) D-Glucose 1-phosphate => UDP-glucose. UTP + D-Glucose 1-phosphate <=> Diphosphate + UDP-glucose (R00289, EC 2.7.7.9). Catalysed by UTP--glucose-1-phosphate uridylyltransferase: L085_15200, L085_20670, L085_20675.
2) UDP-glucose => Amylose. Reaction R00292. No gene is listed for this step.
3) From the substrate of step 1: D-Glucose 1-phosphate => ADP-glucose. ATP + D-Glucose 1-phosphate <=> Diphosphate + ADP-glucose (R00948, EC 2.7.7.27). Catalysed by glucose-1-phosphate adenylyltransferase: glgC (L085_03245).
4) ADP-glucose => Amylose. ADP-glucose + Amylose <=> ADP + Amylose (R02421, EC 2.4.1.21). Catalysed by starch synthase: glgA (L085_03240).
5) Amylose <=> Starch (R02110, EC 2.4.1.18). Catalysed by 1,4-alpha-glucan branching enzyme: L085_03255.

Glycogen degradation, glycogen => glucose-6P (module M00855, complete in this genome)
1) Starch => D-Glucose 1-phosphate. Starch + Orthophosphate <=> Amylose + D-Glucose 1-phosphate (R02111, EC 2.4.1.1). Catalysed by glycogen phosphorylase: L085_03205, L085_03235; 4-alpha-glucanotransferase: malQ (L085_03200); glycogen debranching enzyme: L085_03250.
2) D-Glucose 1-phosphate <=> D-Glucose 6-phosphate (R08639, EC 5.4.2.2). Catalysed by phosphoglucomutase: L085_22415.

Further reactions
  D-Glucose => D-Glucose 6-phosphate. ATP + D-Glucose <=> ADP + D-Glucose 6-phosphate (R00299, EC 2.7.1.2). Catalysed by glucokinase: glk (L085_11045).
  D-Glucose 6-phosphate <=> D-Fructose 6-phosphate (R00771, EC 5.3.1.9). Catalysed by glucose-6-phosphate isomerase: pgi (L085_05995).
  UDP-glucose + D-Glucose 6-phosphate => alpha,alpha'-Trehalose 6-phosphate. UDP-glucose + alpha-D-Glucose 6-phosphate <=> UDP + alpha,alpha'-Trehalose 6-phosphate (R02737, EC 2.4.1.15). Catalysed by trehalose 6-phosphate synthase: L085_01450.
  alpha,alpha'-Trehalose 6-phosphate => D-Glucose + D-Glucose 6-phosphate. H2O + alpha,alpha'-Trehalose 6-phosphate <=> D-Glucose + D-Glucose 6-phosphate (R00837, EC 3.2.1.93). Catalysed by trehalose-6-phosphate hydrolase: L085_01710.
  alpha,alpha-Trehalose => alpha,alpha'-Trehalose 6-phosphate. alpha,alpha-Trehalose + Protein N(pi)-phospho-L-histidine <=> alpha,alpha'-Trehalose 6-phosphate + Protein histidine (R02780, EC 2.7.1.201). Catalysed by sugar PTS system EIIA component: L085_10880; trehalose PTS system EIIBC or EIIBCA component: L085_01705.
  Cellobiose => D-Glucose. Cellobiose + H2O <=> 2 D-Glucose (R00306, EC 3.2.1.21). Catalysed by beta-glucosidase: L085_21720.
  Cellobiose => 6-Phospho-beta-D-glucosyl-(1,4)-D-glucose. Protein N(pi)-phospho-L-histidine + Cellobiose <=> Protein histidine + 6-Phospho-beta-D-glucosyl-(1,4)-D-glucose (R11172, EC 2.7.1.205). Catalysed by cellobiose PTS system EIIA component: L085_02980; cellobiose PTS system EIIB component: L085_00170; cellobiose PTS system EIIC component: L085_00165.
  6-Phospho-beta-D-glucosyl-(1,4)-D-glucose => D-Glucose 6-phosphate + D-Glucose. 6-Phospho-beta-D-glucosyl-(1,4)-D-glucose + H2O <=> D-Glucose + D-Glucose 6-phosphate (R00839, EC 3.2.1.86). Catalysed by 6-phospho-beta-glucosidase: L085_02985; 6-phospho-beta-glucosidase: L085_00160, L085_01540, L085_05050, L085_16230.
  Cellodextrin => Cellobiose + D-Glucose. Cellodextrin + (n-2) H2O <=> (n-2) D-Glucose + Cellobiose (R02887, EC 3.2.1.21). Catalysed by beta-glucosidase: L085_21720.
  Starch <=> Dextrin + Maltose (R02112, EC 3.2.1.1). Catalysed by alpha-amylase: malS (L085_04670), L085_21620.
  Maltose => D-Glucose. Maltose + H2O <=> 2 D-Glucose (R00028, EC 3.2.1.20). Catalysed by alpha-glucosidase: L085_10080, L085_23530.
  Maltose => Maltose 6'-phosphate. Protein N(pi)-phospho-L-histidine + Maltose <=> Protein histidine + Maltose 6'-phosphate (R04111, EC 2.7.1.208). Catalysed by alpha-glucoside PTS system EIICB component: L085_18610; sugar PTS system EIIA component: L085_10880; maltose/glucose PTS system EIICB component: L085_17350, L085_20190.
  Maltose => D-Glucose + Amylose. Amylose + n D-Glucose <=> n Maltose (R05196, EC 2.4.1.25). Catalysed by 4-alpha-glucanotransferase: malQ.
  Maltodextrin => Maltose. Maltodextrin + H2O <=> Maltose (R11262, EC 3.2.1.1). Catalysed by alpha-amylase: malS, L085_21620.
  Sucrose => D-Glucose + D-Fructose. Sucrose + H2O <=> D-Fructose + D-Glucose (R00801, EC 3.2.1.20, 3.2.1.26). Catalysed by alpha-glucosidase: L085_10080, L085_23530; beta-fructofuranosidase: L085_07190, L085_18255.
  D-Fructose => D-Fructose 6-phosphate. ATP + D-Fructose <=> ADP + D-Fructose 6-phosphate (R00760, EC 2.7.1.4). Catalysed by fructokinase: L085_07205, L085_23595.
  Sucrose => Sucrose 6-phosphate. Sucrose + Protein N(pi)-phospho-L-histidine <=> Sucrose 6-phosphate + Protein histidine (R00811, EC 2.7.1.211). Catalysed by sucrose PTS system EIIBCA or EIIBC component: L085_07195, L085_09815.
  Sucrose 6-phosphate => D-Fructose + D-Glucose 6-phosphate. Sucrose 6-phosphate + H2O <=> D-Fructose + D-Glucose 6-phosphate (R03921, EC 3.2.1.26). Catalysed by beta-fructofuranosidase: L085_07190, L085_18255.
  UDP-glucose => Cellulose. UDP-glucose + Cellulose <=> UDP + Cellulose (R02889, EC 2.4.1.12). Catalysed by cellulose synthase (UDP-forming): bcsA (L085_05160).
  beta-D-Glucoside => D-Glucose. beta-D-Glucoside + H2O <=> D-Glucose + ROH (R03527, EC 3.2.1.21). Catalysed by beta-glucosidase: L085_21720.

Compounds on the reference map, across all species
UDP-glucose; D-Glucose; D-Fructose 6-phosphate; Sucrose; D-Glucose 6-phosphate; D-Fructose; D-Glucose 1-phosphate; Cellobiose; Maltose; Isomaltose; Starch; Dextran; GDP-glucose; ADP-glucose; CDP-glucose; beta-D-Glucose 1-phosphate; alpha,alpha'-Trehalose 6-phosphate; Amylose; Dextrin; Cellulose; beta-D-Glucoside; 1,3-beta-D-Glucan; Cyclomaltodextrin; alpha,alpha-Trehalose; alpha-D-Glucose 1,6-bisphosphate; Levanbiose; Cellodextrin; Maltodextrin; Sucrose 6'-phosphate; Maltose 6'-phosphate; (2,1-beta-D-Fructosyl)n; 6-Phospho-beta-D-glucosyl-(1,4)-D-glucose; 3-Ketosucrose; Levan; 1-alpha-D-[(1->4)-alpha-D-Glucosyl](n-1)-alpha-D-glucopyranoside; Sucrose 6-phosphate; alpha-Maltose 1-phosphate

Modules complete in this genome
  Glycogen degradation, glycogen => glucose-6P (M00855)
  Glycogen biosynthesis, glucose-1P => glycogen/starch (M00854)

Related pathways
  Glycolysis / Gluconeogenesis; Mycolic acid biosynthesis; Amino sugar and nucleotide sugar metabolism
